Pantoea.dispersa_13_model (LanCong07/maize), a genome-scale metabolic model of Pantoea dispersa: subsystems with one or two reactions
The model file names no subsystems; reactions are grouped by the subsystem or pathway that their identifiers have in BiGG, VMH, KEGG or MetaCyc, so a group may be only a fragment of its pathway.

Benzoate degradation
1. 3-oxoadipyl-CoA thiolase, EC 2.3.1.16, 2.3.1.174
   CoA + 3-Oxoadipyl-CoA -> Acetyl-CoA + Succinyl-CoA  (cytosol)
2. 4 carboxymuconolactone decarboxylase, EC 4.1.1.44
   4-Carboxymuconolactone + H+ -> 5-Oxo-4,5-dihydrofuran-2-acetate + CO2  (cytosol)

Fructose and mannose metabolism
1. A6PAG
   ATP + D-Galactose -> ADP + D-Galactose 6-phosphate + H+  (cytosol)
2. UTP:D-fructose-6-phosphate 1-phosphotransferase EC:2.7.1.11
   D-Fructose 6-phosphate + UTP -> D-Fructose 1,6-bisphosphate + H+ + UDP  (cytosol)

Lipids
1. Acyl-CoA dehydrogenase (hexadecanoyl-CoA)
   NAD+ + Palmitoyl-CoA (n-C16:0CoA) <-> H+ + Trans-Hexadec-2-enoyl-CoA + NADH  (cytosol)
   Genes: bin1_SPAdes_re_assembly_contigs_fa_15

Purine synthesis
1. Adenosine kinase
   Adenosine + GTP -> AMP + GDP + H+  (cytosol)

Alanine and Aspartate Metabolism
1. L-alanine transaminase, EC 2.6.1.2
   2-Oxoglutarate + L-Alanine <-> L-Glutamate + Pyruvate  (cytosol)

Glycerolipid metabolism
1. Alcohol dehydrogenase  glycerol  NADP, EC 1.1.1.2, 1.1.1.21, 1.1.1.372, 1.1.1.72
   D-Glyceraldehyde + H+ + NADPH <-> Glycerol + NADP+  (cytosol)

Ubiquinone and other terpenoid-quinone biosynthesis
1. AMMQLT8_2
   2-Demethylmenaquinol 8 + S-Adenosyl-L-methionine -> S-Adenosyl-L-homocysteine + 3 H+ + Menaquinone 8  (cytosol)

Amino Acid Metabolism
1. Aminopeptidase
   Ala-Gln + H2O <-> L-Alanine + L-Glutamine  (cytosol)
2. Aminopeptidase
   Ala-His + H2O <-> L-Alanine + L-Histidine  (cytosol)

Cysteine Metabolism
1. Alanyl aminopeptidase (cys-gly), EC 3.4.11.1, 3.4.11.2, 3.4.11.23, 3.4.13.-, 3.4.13.18
   Cys Gly + H2O -> L-Cysteine + Glycine  (cytosol)
   Genes: bin1_SPAdes_re_assembly_contigs_fa_13

Aromatic Compound degradation
1. Benzoate CoA ligase, EC 6.2.1.25
   ATP + Benzoate + CoA + 4 H+ -> AMP + Benzoyl-CoA + Diphosphate  (cytosol)
2. Benzoylsuccinyl-CoA thiolase
   CoA + 4 H+ + O-Succinylbenzoyl-CoA <-> Benzoyl-CoA + Succinyl-CoA  (cytosol)

Starch and sucrose metabolism
1. Beta-glucosidase, EC 3.2.1.21, 3.2.1.74
   Cellobiose + H2O <-> 2 D-Glucose  (cytosol)

ROS Detoxification
1. Catalase, EC 1.11.1.21, 1.11.1.6
   2 Hydrogen peroxide -> 2 H2O + O2  (cytosol)
   Genes: bin1_SPAdes_re_assembly_contigs_fa_15

Secondary transporters
1. CAt6
   Calcium [cytosol] + Sodium [extracellular space] <-> Calcium [extracellular space] + Sodium [cytosol]
2. HMR 3951
   Sodium [extracellular space] + Sulfite [extracellular space] -> Sodium [cytosol] + Sulfite [cytosol]

Nitrogen metabolism
1. Carbamate kinase, EC 2.7.2.2
   ATP + CO2 + Ammonium <-> ADP + Carbamoyl phosphate + 2 H+  (cytosol)
2. Nitrite Reductase (Menaquinole-8, periplasm)
   2 H+ [periplasm] + 3 Menaquinol 8 [cytosol] + Nitrite [periplasm] -> 2 H2O [periplasm] + 3 Menaquinone 8 [cytosol] + Ammonium [periplasm]

Cell Envelope Biosynthesis, Cellulose Metabolism
1. Cellulose synthase  UDP forming
   H2O [cytosol] + 4 UDPglucose [cytosol] -> Cellulose (n=4 repeating units) [periplasm] + 4 H+ [cytosol] + 4 UDP [cytosol]
   Genes: bin1_SPAdes_re_assembly_contigs_fa_39

Other Amino Acid Metabolism
1. Choline dehydrogenase, EC 1.1.1.1
   Choline + NAD+ -> Betaine aldehyde + H+ + NADH  (cytosol)
   Genes: bin1_SPAdes_re_assembly_contigs_fa_34

Sulfite metabolism
1. Cyanide sulfurtransferase, EC 2.8.1.1
   Hydrogen cyanide + Thiosulfate -> H+ + Sulfite + Thiocyanate  (cytosol)

Transport, solvent extrusion
1. Formaldehyde extrusion pump
   Formaldehyde [cytosol] + H+ [periplasm] -> Formaldehyde [extracellular space] + H+ [cytosol]
2. Indole transport out via proton antiport  cytosolexternal
   H+ [periplasm] + Indole [cytosol] -> H+ [cytosol] + Indole [extracellular space]

Methane metabolism
1. Formate dehydrogenase, EC 1.2.1.2
   Formate + NAD+ -> CO2 + NADH  (cytosol)
   Genes: bin1_SPAdes_re_assembly_contigs_fa_17

Iron uptake and metabolism
1. Ferripyoverdine complex formation  P putida KT2440 specific
   Iron (Fe3+) + Pyoverdine P putida specific <-> Ferrypyoverdine P putida KT2440 specific  (extracellular space)
   Genes: none (spontaneous)

Butanoate metabolism
1. HCO3 equilibration reaction, EC 4.2.1.1
   CO2 + H2O <-> H+ + Bicarbonate  (cytosol)
   Genes: none (spontaneous)

Transport, ABC system
1. L hcys L transport via ABC system  periplasm
   ATP [cytosol] + H2O [cytosol] + L-Homocysteine [periplasm] -> ADP [cytosol] + H+ [cytosol] + L-Homocysteine [cytosol] + Phosphate [cytosol]

Cholesterol metabolism
1. Hydroxymethylglutaryl CoA synthase, EC 2.3.3.10
   Acetoacetyl-CoA + Acetyl-CoA + H2O -> CoA + H+ + Hydroxymethylglutaryl CoA  (cytosol)

Lipid Metabolism
1. NAD diphosphatase, peroxisomal
   H2O + NAD+ <-> AMP + NMN + 2 H+  (cytosol)

Nucleotides and nucleic acids
1. NAD kinase  GTP, EC 2.7.1.23
   GTP + NAD+ -> GDP + H+ + NADP+  (cytosol)

Nicotinate and nicotinamide metabolism
1. NAPRTase (rev), EC 2.4.2.11
   H+ + Nicotinate + 5-Phospho-alpha-D-ribose 1-diphosphate <-> Nicotinate D-ribonucleotide + Diphosphate  (cytosol)

Pyrimidine metabolism
1. Nucleoside-triphosphatase (UTP), EC 3.1.3.2, 3.6.1.15, 3.6.1.39, 3.6.1.5
   H2O + UTP -> H+ + Phosphate + UDP  (cytosol)
   Genes: bin1_SPAdes_re_assembly_contigs_fa_48
2. Thymidylate synthase (FAD dependent), EC 2.1.1.148
   DUMP + H+ + 5,10-Methylenetetrahydrofolate + NADPH -> DTMP + NADP+ + 5,6,7,8-Tetrahydrofolate  (cytosol)

Central Metabolism
1. 3-oxoacid CoA-transferase (Succinyl-CoA: acetoacetate), EC 2.8.3.5
   Acetoacetate + Succinyl-CoA <-> Acetoacetyl-CoA + Succinate  (cytosol)

Inorganic polyphosphates metabolism
1. Polyphosphate utilization  GDP dependent
   47 GDP + Polyphosphate 50 -> 47 GTP + Inorganic triphosphate  (cytosol)
2. Polyphosphate kinase  PolyP synthesis
   47 ATP + Inorganic triphosphate <-> 47 ADP + Polyphosphate 50  (cytosol)

Vitamins and Cofactor Biosynthesis
1. Phosphopantothenate-cysteine ligase, EC 6.3.2.5
   D-4'-Phosphopantothenate + CTP + L-Cysteine -> N-((R)-4-Phosphopantothenoyl)-L-cysteine + CDP + H+ + Phosphate  (cytosol)

Purine metabolism (De novo)
1. Phosphoribosylformylglycinamidine cyclo-ligase, EC 6.3.3.1
   ATP + 2-(Formamido)-N1-(5-phospho-D-ribosyl)acetamidine -> ADP + 5-amino-1-(5-phospho-D-ribosyl)imidazole + Phosphate + H+  (cytosol)

Histidine metabolism
1. Phosphoribosylpyrophosphate synthetase, EC 2.7.6.1
   ATP + Alpha-D-Ribose 5-phosphate <-> AMP + H+ + 5-Phospho-alpha-D-ribose 1-diphosphate  (cytosol)

Pentose and glucuronate interconversions
1. D-ribulokinase (D-ribulose), EC 2.7.1.16, 2.7.1.47
   ATP + D-Ribulose -> ADP + H+ + D-Ribulose 5-phosphate  (cytosol)
   Genes: bin1_SPAdes_re_assembly_contigs_fa_12

FUM transport
1. Succinate:fumarate antiporter
   Fumarate [extracellular space] + Succinate [cytosol] <-> Fumarate [cytosol] + Succinate [extracellular space]

Phosphate and sulfur
1. Sulfite reductase  NADPH2, EC 1.8.1.2
   3 H2O + Hydrogen sulfide + 3 NADP+ <-> 5 H+ + 3 NADPH + Sulfite  (cytosol)

Folate biosynthesis
1. 5,6,7,8-Tetrahydrofolate:NAD+ oxidoreductase, EC 1.5.1.3
   Folate + 2 H+ + 2 NADH -> 2 NAD+ + 5,6,7,8-Tetrahydrofolate  (cytosol)

Thiamine metabolism
1. Thiamin phosphatase, EC 3.1.3.2
   H2O + Thiamin monophosphate -> Phosphate + Thiamin  (cytosol)

Sulfur metabolism
1. Thiosulfate Reductase, EC 2.8.1.3
   Oxidized glutathione + Hydrogen sulfide + Sulfite -> 2 Reduced glutathione + Thiosulfate  (cytosol)

PEP-dependent transporter
1. UACCpts
   H2O [cytosol] + Phosphoenolpyruvate [cytosol] + UDP-N-acetyl-3-O-(1-carboxyvinyl)-D-glucosamine [extracellular space] -> 3 H+ [cytosol] + Phosphate [cytosol] + Pyruvate [cytosol] + UDP-N-acetyl-3-O-(1-carboxyvinyl)-D-glucosamine [cytosol]

Aminosugar metabolism
1. UDP-N-acetyl-D-glucosamine 2-epimerase (Hydrolysis), EC 3.2.1.183, 5.1.3.14, 5.1.3.7
   H2O + UDP-N-acetyl-D-glucosamine <-> N-Acetyl-D-mannosamine + H+ + UDP  (cytosol)

Amino sugar and nucleotide sugar metabolism
1. UAGHD
   H+ + NADH + UDP-N-acetyl-3-O-(1-carboxyvinyl)-D-glucosamine -> NAD+ + UDP-N-acetylmuramate  (cytosol)

Biomass and maintenance functions
1. ATP maintenance requirement, EC 3.6.1.15, 3.6.1.3, 3.6.1.5
   ATP + H2O -> ADP + H+ + Phosphate  (cytosol)